GCF_020709275.1 (pascalaldo/bigg_models_data): Butanoate metabolism
Organism: an organism or community that the file does not name
12 reactions and 9 genes.
The model file names no subsystems; reactions are grouped by the subsystem or pathway that their identifiers have in BiGG, VMH, KEGG or MetaCyc, so a group may be only a fragment of its pathway.

- Acetaldehyde + Acetyl-CoA + H+ + Nicotinamide adenine dinucleotide - reduced <-> S-acetoin + Coenzyme A + Nicotinamide adenine dinucleotide in the cytosol. AAAN, no gene assigned.
- Butanol + Nicotinamide adenine dinucleotide phosphate -> Butanal + H+ + Nicotinamide adenine dinucleotide phosphate - reduced in the cytosol. Alcohol dehydrogenase (butanol) NADP depnedent (EC 1.1.1.-, 1.1.1.1, 1.1.1.188, 1.1.1.2, 1.1.1.21), encoded by CLOINNGCF_020709275_13285.
- R R 2 3 Butanediol + Nicotinamide adenine dinucleotide <-> R Acetoin + H+ + Nicotinamide adenine dinucleotide - reduced in the cytosol. R R  butanediol dehydrogenase (EC 1.1.1.4), encoded by CLOINNGCF_020709275_00085 or CLOINNGCF_020709275_00270.
- R Acetoin + Nicotinamide adenine dinucleotide -> Diacetyl + H+ + Nicotinamide adenine dinucleotide - reduced in the cytosol. Acetoin dehydrogenase (EC 1.1.1.303), encoded by CLOINNGCF_020709275_00385.
- Diacetyl + Nicotinamide adenine dinucleotide - reduced + H+ -> R Acetoin + Nicotinamide adenine dinucleotide in the cytosol. ACTD_1, encoded by CLOINNGCF_020709275_13360.
- R Acetoin + Nicotinamide adenine dinucleotide phosphate -> Diacetyl + H+ + Nicotinamide adenine dinucleotide phosphate - reduced in the cytosol. Acetoin dehydrogenase, encoded by CLOINNGCF_020709275_00385.
- Diacetyl + Nicotinamide adenine dinucleotide - reduced + H+ -> S-acetoin + Nicotinamide adenine dinucleotide in the cytosol. SAOR, encoded by CLOINNGCF_020709275_13360.
- ATP + Butyrate (n-C4:0) <-> ADP + Butanoyl phosphate in the cytosol. Butyrate kinase (EC 2.7.2.7), no gene assigned.
- Butanoyl-CoA + Phosphate <-> Butanoyl phosphate + Coenzyme A in the cytosol. Phosphate butyryltransferase (EC 2.3.1.19), encoded by CLOINNGCF_020709275_18655.
- Acetoacetyl-CoA + H+ + Nicotinamide adenine dinucleotide phosphate - reduced <-> (S)-3-Hydroxybutanoyl-CoA + Nicotinamide adenine dinucleotide phosphate in the cytosol. 3-Hydroxybutanoyl-CoA:NADP+ oxidoreductase (EC 1.1.1.157, 1.1.1.35), encoded by CLOINNGCF_020709275_18375.
- CO2 + H2O <-> H+ + Bicarbonate in the cytosol. HCO3 equilibration reaction (EC 4.2.1.1), encoded by CLOINNGCF_020709275_18020 (can also be spontaneous).
- Crotonoyl-CoA + H+ + Nicotinamide adenine dinucleotide phosphate - reduced -> Butanoyl-CoA + Nicotinamide adenine dinucleotide phosphate in the cytosol. T2ECR, encoded by CLOINNGCF_020709275_18360.